One subsystem of 2702.495 (emmamglass/bacterialvaginosis_interactions), a genome-scale metabolic model of Gardnerella vaginalis: 12 reactions and 9 genes.
The model file names no subsystems; reactions are grouped by the subsystem or pathway that their identifiers have in BiGG, VMH, KEGG or MetaCyc, so a group may be only a fragment of its pathway.
Gene identifiers with a prefix, such as gvg:HMPREF0421_20182, appear to be sequence matches in KEGG and can belong to other species.

1. N-Acetyl-D-glucosamine-6-phosphate amidohydrolase, EC 3.5.1.25
   N-Acetyl-D-glucosamine 6-phosphate + H2O ⇌ Acetate + D-Glucosamine phosphate  (cytosol)
   Genes: gvg:HMPREF0421_20182

2. D-Glucosamine-6-Phosphate Aminohydrolase (Ketol Isomerizing), EC 3.5.99.6
   H2O + D-Glucosamine phosphate ⇌ NH3 + 6-O-phosphonato-beta-D-fructofuranose  (cytosol)
   Genes: gvh:HMPREF9231_0060

3. Phosphoglucosamine Mutase, EC 5.4.2.10
   D-Glucosamine phosphate ⇌ D-Glucosamine1-phosphate  (cytosol)
   Genes: gva:HMPREF0424_1148

4. Glucosamine-1-Phosphate N-Acetyltransferase, EC 2.3.1.157
   D-Glucosamine1-phosphate + Acetyl-CoA → CoA + H+ + N-Acetyl-D-glucosamine1-phosphate  (cytosol)
   Genes: gva:HMPREF0424_1013

5. Udp-N-Acetylglucosamine Diphosphorylase, EC 2.7.7.23
   N-Acetyl-D-glucosamine1-phosphate + UTP ⇌ PPi + UDP-N-acetylglucosamine  (cytosol)
   Genes: gva:HMPREF0424_1013

6. Phosphoenolpyruvate:Udp-N-Acetyl-D-Glucosamine 1-Carboxyvinyl-Transferase, EC 2.5.1.7
   Phosphoenolpyruvate + UDP-N-acetylglucosamine → UDP-N-acetylglucosamine enolpyruvate + Phosphate  (cytosol)
   Genes: gva:HMPREF0424_0206 or bcv:Bcav_3260

7. UDP-N-acetylmuramate:NADP+ oxidoreductase, EC 1.1.1.158, 1.3.1.98
   NADP + UDP-MurNAc ⇌ NADPH + H+ + UDP-N-acetylglucosamine enolpyruvate  (cytosol)
   Genes: gva:HMPREF0424_0240

8. UDP-N-acetylmuramate:NADP+ oxidoreductase, EC 1.1.1.158, 1.3.1.98
   UDP-MurNAc + NAD ⇌ NADH + H+ + UDP-N-acetylglucosamine enolpyruvate  (cytosol)
   Genes: gva:HMPREF0424_0240

9. chitobiose N-acetylglucosaminohydrolase, EC 3.2.1.52
   Chitobiose + H2O ⇌ 2 N-Acetyl-beta-D-glucosamine  (cytosol)
   Genes: vig:BKP57_05100

10. N-Acetyl-D-glucosamine 6-phosphate 2-epimerase, EC 5.1.3.9
   N-Acetyl-D-glucosamine 6-phosphate ⇌ N-Acetylmannosamine 6-phosphate  (cytosol)
   Genes: gvg:HMPREF0421_20175

11. ATP:N-acyl-D-mannosamine 6-phosphotransferase, EC 2.7.1.60
   N-Acetyl-D-mannosamine + ATP ⇌ ADP + H+ + N-Acetylmannosamine 6-phosphate  (cytosol)

12. N-Acetyl-D-Mannosamine N-Acetylmannosaminohydrolase, EC 3.2.1.-, 5.1.3.14
   UDP + N-Acetyl-D-mannosamine ⇌ UDP-N-acetyl-D-mannosamine + H2O  (cytosol)

Genes: gva:HMPREF0424_0206, bcv:Bcav_3260, gvg:HMPREF0421_20182, gvh:HMPREF9231_0060, vig:BKP57_05100, gvg:HMPREF0421_20175, gva:HMPREF0424_0240, gva:HMPREF0424_1013, gva:HMPREF0424_1148

Subsystem: Amino sugar and nucleotide sugar metabolism